Pathway: Biosynthesis of various plant secondary metabolites - Corynebacterium glutamicum AR1
KEGG pathway cgq00999
Organism: Corynebacterium glutamicum AR1 (Prokaryotes > Bacteria > Actinomycetota > Corynebacterium)
The steps and any description are KEGG's general ones. This genome's genes are matched to them by orthology.
Only part of this genome's gene assignments is listed here.
Class: Metabolism > Biosynthesis of other secondary metabolites

Reactions:
* L-Methionine => S-Adenosyl-L-methionine. Orthophosphate + Diphosphate + S-Adenosyl-L-methionine <=> ATP + L-Methionine + H2O (R00177, EC 2.5.1.6). Catalysed by S-adenosylmethionine synthetase: CGLAR1_08385.
